One subsystem of Path2Models BMID000000140386, a genome-scale metabolic model of Deinococcus deserti (strain VCD115 / DSM 17065 / LMG 22923): 3 reactions and 4 genes.
The model assigns no subsystems; reactions are grouped by the KEGG pathway of their KEGG reaction, so a group may be only a fragment of its pathway. Arrows are two-way because the pipeline did not curate directions.

- 2-oxoglutarate + L-phenylalanine ⇌ keto-phenylpyruvate + L-glutamate in the intracellular. L-Phenylalanine:2-oxoglutarate aminotransferase (EC 2.6.1.1, 2.6.1.24, 2.6.1.42, 2.6.1.5, 2.6.1.57, 2.6.1.58, 2.6.1.60, 2.6.1.7, 2.6.1.9), encoded by Deide_02400 or Deide_2p01710 or Deide_14530 or MetaCyc_GHOM_1659_MONOMER.
- pyruvate + L-phenylalanine ⇌ keto-phenylpyruvate + L-alanine zwitterion in the intracellular. L-phenylalanine:pyruvate aminotransferase (EC 2.6.1.58), encoded by Deide_02400 or Deide_14530 or Deide_2p01710.
- H(+) + H2O + L-1-piperideine-6-carboxylate ⇌ allysine zwitterion in the intracellular. (S)-2-Amino-6-oxohexanoate hydro-lyase (spontaneous) (EC 1.4.1.18), no gene assigned.

Subsystem: Tropane, piperidine and pyridine alkaloid biosynthesis